ArabidopsisJuvenileLeafModel (emilpaulitz/PCM): Glycolysis II (plant plastids)/Gluconeogenesis/Glycolysis I (plant cytosol)/Sucrose degradation to ethanol and lactate (anaerobic)
Organism: Arabidopsis thaliana
3 reactions and 8 genes.

1. Glyceraldehyde 3-phosphate dehydrogenase (phosphorylating), EC 1.2.1.12
   NAD+ + phosphate + D-glyceraldehyde-3-phosphate + 2 H+ ⇌ NADH + 1,3-diphosphateglycerate  (cytoplasm)
   Genes: (CP12-2 and PRK and GAPA) or GAPA or GAPC1 or GAPA or GAPCP-1 or GAPCP-2 or GAPC2 or ALDH11A3

2. Glyceraldehyde 3-phosphate dehydrogenase (phosphorylating), EC 1.2.1.12
   D-glyceraldehyde-3-phosphate + phosphate + 2 H+ + NAD+ ⇌ 1,3-diphosphateglycerate + NADH  (plastid)
   Genes: (CP12-2 and PRK and GAPA) or GAPA or GAPC1 or GAPA or GAPCP-1 or GAPCP-2 or GAPC2 or ALDH11A3

3. Glyceraldehyde 3-phosphate dehydrogenase (phosphorylating), EC 1.2.1.12
   NAD+ + phosphate + 2 H+ + D-glyceraldehyde-3-phosphate ⇌ 1,3-diphosphateglycerate + NADH  (mitochondrion)
   Genes: (CP12-2 and PRK and GAPA) or GAPA or GAPC1 or GAPA or GAPCP-1 or GAPCP-2 or GAPC2 or ALDH11A3

Genes: CP12-2, PRK, GAPA, GAPC1, GAPCP-1, GAPCP-2, GAPC2, ALDH11A3